One subsystem of NT5008 (franciscozorrilla/melanie_screen_GEMs), a genome-scale metabolic model of an organism or community that the file does not name: 106 reactions and 54 genes.
The model file names no subsystems; reactions are grouped by the subsystem or pathway that their identifiers have in BiGG, VMH, KEGG or MetaCyc, so a group may be only a fragment of its pathway.

1. 2',3'-cyclic-nucleotide phosphodiesterase (UMP) (periplasm), EC 3.1.4.16
   2',3'-Cyclic UMP + H2O => 3'-UMP + H+  (periplasm)
   Genes: NZ_AAXG02000010_1_100 or NZ_AAXG02000012_1_200

2. 3'-nucleotidase (UMP) (periplasm), EC 3.1.3.6
   3'-UMP + H2O => Phosphate + Uridine  (periplasm)
   Genes: NZ_AAXG02000010_1_100 or NZ_AAXG02000012_1_200

3. 2',3'-cyclic-nucleotide phosphodiesterase (CMP) (periplasm), EC 3.1.4.16
   2',3'-Cyclic CMP + H2O => 3'-cmp + H+  (periplasm)
   Genes: NZ_AAXG02000010_1_100 or NZ_AAXG02000012_1_200

4. 3'-nucleotidase (CMP) (periplasm), EC 3.1.3.6
   3'-cmp + H2O => Cytidine + Phosphate  (periplasm)
   Genes: NZ_AAXG02000010_1_100 or NZ_AAXG02000012_1_200

5. 2',3'-cyclic-nucleotide phosphodiesterase (AMP) (periplasm), EC 3.1.4.16
   2',3'-Cyclic AMP + H2O => 3'-AMP + H+  (periplasm)
   Genes: NZ_AAXG02000010_1_100 or NZ_AAXG02000012_1_200

6. 3'-nucleotidase (AMP) (periplasm), EC 3.1.3.6
   3'-AMP + H2O => Adenosine + Phosphate  (periplasm)
   Genes: NZ_AAXG02000010_1_100 or NZ_AAXG02000012_1_200

7. 2',3'-cyclic-nucleotide phosphodiesterase (GMP) (periplasm), EC 3.1.4.16
   2',3'-Cyclic GMP + H2O => 3'-GMP + H+  (periplasm)
   Genes: NZ_AAXG02000010_1_100 or NZ_AAXG02000012_1_200

8. 3'-nucleotidase (GMP) (periplasm), EC 3.1.3.6
   3'-GMP + H2O => Guanosine + Phosphate  (periplasm)
   Genes: NZ_AAXG02000010_1_100 or NZ_AAXG02000012_1_200

9. Adenylate kinase, EC 2.7.4.3
   AMP + ATP <=> 2 ADP  (cytosol)
   Genes: NZ_AAXG02000028_1_31

10. Adentylate kinase (GTP), EC 2.7.4.4
   AMP + GTP <=> ADP + GDP  (cytosol)
   Genes: NZ_AAXG02000028_1_31

11. ADPribose diphosphatase, EC 3.6.1.13
   ADPribose + H2O => AMP + 2 H+ + Alpha-D-Ribose 5-phosphate  (cytosol)
   Genes: NZ_AAXG02000015_1_119

12. ATP amine hydrolysis (spontaneous), EC 3.5.4.18
   ATP + H+ + H2O => ITP + Ammonium  (cytosol)
   Genes: none (spontaneous)

13. Adentylate kinase (ITP)
   AMP + ITP <=> ADP + IDP  (cytosol)
   Genes: NZ_AAXG02000028_1_31

14. Nucleoside-triphosphatase (ITP), EC 3.6.1.5
   H2O + ITP => H+ + IDP + Phosphate  (cytosol)
   Genes: NZ_AAXG02000012_1_85

15. Nucleoside triphosphate pyrophosphorylase (itp), EC 3.6.1.8
   H2O + ITP => H+ + IMP + Diphosphate  (cytosol)
   Genes: NZ_AAXG02000019_1_3 or NZ_AAXG02000053_1_15

16. 5'-nucleotidase (IMP), EC 3.1.3.5
   H2O + IMP => Inosine + Phosphate  (cytosol)
   Genes: NZ_AAXG02000005_1_51

17. Purine-nucleoside phosphorylase (Inosine), EC 2.4.2.15
   Inosine + Phosphate <=> Hypoxanthine + Alpha-D-Ribose 1-phosphate  (cytosol)
   Genes: NZ_AAXG02000019_1_6

18. Hypoxanthine dehydrogenase, EC 1.17.1.4
   H2O + Hypoxanthine + Nicotinamide adenine dinucleotide => H+ + Nicotinamide adenine dinucleotide - reduced + Xanthine  (cytosol)
   Genes: NZ_AAXG02000004_1_24 or NZ_AAXG02000004_1_28 or NZ_AAXG02000013_1_111 or NZ_AAXG02000013_1_112 or (NZ_AAXG02000010_1_58 and NZ_AAXG02000013_1_111) or (NZ_AAXG02000010_1_250 and NZ_AAXG02000010_1_251 and NZ_AAXG02000010_1_252)

19. Purine-nucleoside phosphorylase (Xanthosine), EC 2.4.2.1
   Phosphate + Xanthosine <=> Alpha-D-Ribose 1-phosphate + Xanthine  (cytosol)
   Genes: NZ_AAXG02000019_1_6

20. Purine-nucleoside phosphorylase (Adenosine), EC 2.4.2.1
   Adenosine + Phosphate <=> Adenine + Alpha-D-Ribose 1-phosphate  (cytosol)
   Genes: NZ_AAXG02000010_1_149 or NZ_AAXG02000019_1_6

21. Purine-nucleoside phosphorylase (Deoxyadenosine), EC 2.4.2.1
   Deoxyadenosine + Phosphate <=> 2-Deoxy-D-ribose 1-phosphate + Adenine  (cytosol)
   Genes: NZ_AAXG02000010_1_149 or NZ_AAXG02000019_1_6

22. Deoxyuridine phosphorylase, EC 2.4.2.4
   Deoxyuridine + Phosphate <=> 2-Deoxy-D-ribose 1-phosphate + Uracil  (cytosol)
   Genes: NZ_AAXG02000010_1_149 or NZ_AAXG02000019_1_6

23. Purine-nucleoside phosphorylase (Deoxyguanosine), EC 2.4.2.4
   Deoxyguanosine + Phosphate <=> 2-Deoxy-D-ribose 1-phosphate + Guanine  (cytosol)
   Genes: NZ_AAXG02000019_1_6

24. Purine-nucleoside phosphorylase (Deoxyinosine), EC 2.4.2.4
   Deoxyinosine + Phosphate <=> 2-Deoxy-D-ribose 1-phosphate + Hypoxanthine  (cytosol)
   Genes: NZ_AAXG02000019_1_6

25. Hypoxanthine phosphoribosyltransferase (Hypoxanthine), EC 2.4.2.8
   Hypoxanthine + 5-Phospho-alpha-D-ribose 1-diphosphate => IMP + Diphosphate  (cytosol)
   Genes: NZ_AAXG02000029_1_24

26. Guanine deaminase, EC 3.5.4.3
   Guanine + H+ + H2O => Ammonium + Xanthine  (cytosol)
   Genes: NZ_AAXG02000011_1_47

27. Xanthine dehydrogenase, EC 1.17.1.4
   H2O + Nicotinamide adenine dinucleotide + Xanthine => H+ + Nicotinamide adenine dinucleotide - reduced + Urate  (cytosol)
   Genes: NZ_AAXG02000004_1_24 or NZ_AAXG02000004_1_28 or NZ_AAXG02000013_1_111 or NZ_AAXG02000013_1_112 or (NZ_AAXG02000010_1_58 and NZ_AAXG02000013_1_111) or (NZ_AAXG02000010_1_250 and NZ_AAXG02000010_1_251 and NZ_AAXG02000010_1_252)

28. Xanthine phosphoribosyltransferase, EC 2.4.2.8
   5-Phospho-alpha-D-ribose 1-diphosphate + Xanthine => Diphosphate + Xanthosine 5'-phosphate  (cytosol)
   Genes: NZ_AAXG02000004_1_32

29. 5'-nucleotidase (XMP), EC 3.1.3.5
   H2O + Xanthosine 5'-phosphate => Phosphate + Xanthosine  (cytosol)
   Genes: NZ_AAXG02000005_1_51 or NZ_AAXG02000010_1_100

30. Guanine phosphoribosyltransferase, EC 2.4.2.8
   Guanine + 5-Phospho-alpha-D-ribose 1-diphosphate => GMP + Diphosphate  (cytosol)
   Genes: NZ_AAXG02000029_1_24

31. Guanylate kinase (GMP:ATP), EC 2.7.4.8
   ATP + GMP <=> ADP + GDP  (cytosol)
   Genes: NZ_AAXG02000012_1_76

32. 5'-nucleotidase (GMP), EC 3.1.3.5
   GMP + H2O => Guanosine + Phosphate  (cytosol)
   Genes: NZ_AAXG02000005_1_51 or NZ_AAXG02000010_1_100

33. Purine-nucleoside phosphorylase (Guanosine), EC 2.4.2.15
   Guanosine + Phosphate <=> Guanine + Alpha-D-Ribose 1-phosphate  (cytosol)
   Genes: NZ_AAXG02000019_1_6

34. Pyrimidine-nucleoside phosphorylase (uracil), EC 2.4.2.3
   Phosphate + Uridine <=> Alpha-D-Ribose 1-phosphate + Uracil  (cytosol)
   Genes: NZ_AAXG02000001_1_43

35. Pyrimidine oxygenase
   H+ + Nicotinamide adenine dinucleotide - reduced + O2 + Uracil => Nicotinamide adenine dinucleotide + Ureidoacrylate peracid  (cytosol)

36. Peroxyureidoacrylate hydrolase, EC 3.5.1.110
   H2O + Ureidoacrylate peracid => Carbamate + H+ + Peroxyaminoacrylate  (cytosol)
   Genes: NZ_AAXG02000010_1_94

37. Carbamate deaminase, EC 4.2.1.104
   Carbamate + 2 H+ => CO2 + Ammonium  (cytosol)
   Genes: none (spontaneous)

38. Peroxyaminoacrylate reductase
   Nicotinamide adenine dinucleotide - reduced + Peroxyaminoacrylate => 3-Aminoacrylate + H2O + Nicotinamide adenine dinucleotide  (cytosol)
   Genes: NZ_AAXG02000013_1_72

39. 3-aminoacrylate hydrolase, EC 3.5.1.-
   3-Aminoacrylate + H+ + H2O => Malonate semialdehyde + Ammonium  (cytosol)
   Genes: NZ_AAXG02000032_1_124

40. Uracil phosphoribosyltransferase, EC 2.4.2.9
   5-Phospho-alpha-D-ribose 1-diphosphate + Uracil => Diphosphate + UMP  (cytosol)
   Genes: NZ_AAXG02000041_1_22

41. 5'-nucleotidase (UMP), EC 3.1.3.5
   H2O + UMP => Phosphate + Uridine  (cytosol)
   Genes: NZ_AAXG02000005_1_199 or NZ_AAXG02000005_1_51 or NZ_AAXG02000010_1_100

42. Uridine kinase  ATPUridine, EC 2.7.1.48
   ATP + Uridine => ADP + H+ + UMP  (cytosol)
   Genes: NZ_AAXG02000007_1_89 or NZ_AAXG02000010_1_26

43. UMP kinase, EC 2.7.4.4
   ATP + UMP <=> ADP + UDP  (cytosol)
   Genes: NZ_AAXG02000012_1_61 or NZ_AAXG02000042_1_59

44. Uridine kinase (GTP:Uridine), EC 2.7.1.48
   GTP + Uridine => GDP + H+ + UMP  (cytosol)
   Genes: NZ_AAXG02000007_1_89 or NZ_AAXG02000010_1_26

45. Cytosine deaminase, EC 3.5.4.1
   Cytosine + H+ + H2O => Ammonium + Uracil  (cytosol)
   Genes: NZ_AAXG02000004_1_31

46. Cytidylate kinase (CMP), EC 2.7.4.25
   ATP + CMP <=> ADP + CDP  (cytosol)
   Genes: NZ_AAXG02000012_1_61

47. Nucleoside-diphosphate kinase (ATP:CDP), EC 2.7.4.6
   ATP + CDP <=> ADP + CTP  (cytosol)
   Genes: NZ_AAXG02000028_1_31

48. Nucleoside-triphosphatase (CTP), EC 3.6.1.5
   CTP + H2O => CDP + H+ + Phosphate  (cytosol)
   Genes: NZ_AAXG02000012_1_85

49. Ribonucleoside-diphosphate reductase (CDP), EC 1.17.4.1
   CDP + Reduced thioredoxin => DCDP + H2O + Oxidized thioredoxin  (cytosol)
   Genes: NZ_AAXG02000019_1_40 or NZ_AAXG02000055_1_35

50. Cytidylate kinase (dCMP), EC 2.7.4.25
   ATP + DCMP <=> ADP + DCDP  (cytosol)
   Genes: NZ_AAXG02000012_1_61

51. Nucleoside-diphosphate kinase (ATP:dCDP), EC 2.7.4.6
   ATP + DCDP <=> ADP + DCTP  (cytosol)
   Genes: NZ_AAXG02000028_1_31

52. Nucleoside triphosphate pyrophosphorylase (dctp), EC 3.6.1.65
   DCTP + H2O => DCMP + H+ + Diphosphate  (cytosol)
   Genes: NZ_AAXG02000008_1_44 or NZ_AAXG02000019_1_3 or NZ_AAXG02000049_1_25

53. 5'-nucleotidase (dCMP), EC 3.1.3.89
   DCMP + H2O => Deoxycytidine + Phosphate  (cytosol)
   Genes: NZ_AAXG02000010_1_100 or NZ_AAXG02000057_1_19

54. Deoxycytidine deaminase, EC 3.5.4.5
   Deoxycytidine + H+ + H2O => Deoxyuridine + Ammonium  (cytosol)
   Genes: NZ_AAXG02000015_1_43

55. Deoxyuridine kinase (ATP:Deoxyuridine), EC 2.7.1.21
   ATP + Deoxyuridine => ADP + DUMP + H+  (cytosol)
   Genes: NZ_AAXG02000005_1_34

56. 5'-nucleotidase (dUMP), EC 3.1.3.89
   DUMP + H2O => Deoxyuridine + Phosphate  (cytosol)
   Genes: NZ_AAXG02000005_1_199 or NZ_AAXG02000010_1_100 or NZ_AAXG02000057_1_19

57. Thymidylate synthase, EC 2.1.1.45
   DUMP + 5,10-Methylenetetrahydrofolate => 7,8-Dihydrofolate + DTMP  (cytosol)
   Genes: NZ_AAXG02000047_1_147

58. DTMP kinase, EC 2.7.4.9
   ATP + DTMP <=> ADP + DTDP  (cytosol)
   Genes: NZ_AAXG02000006_1_71

59. Nucleoside-diphosphate kinase (ATP:dTDP), EC 2.7.4.6
   ATP + DTDP <=> ADP + DTTP  (cytosol)
   Genes: NZ_AAXG02000028_1_31

60. Nucleoside triphosphate pyrophosphorylase (dttp), EC 3.6.1.19
   DTTP + H2O => DTMP + H+ + Diphosphate  (cytosol)
   Genes: NZ_AAXG02000019_1_3

61. 5'-nucleotidase (dTMP), EC 3.1.3.89
   DTMP + H2O => Phosphate + Thymidine  (cytosol)
   Genes: NZ_AAXG02000005_1_199 or NZ_AAXG02000010_1_100 or NZ_AAXG02000057_1_19

62. Thymidine kinase (ATP:thymidine), EC 2.7.1.21
   ATP + Thymidine => ADP + DTMP + H+  (cytosol)
   Genes: NZ_AAXG02000005_1_34

63. Uridylate kinase (dUMP), EC 2.7.4.9
   ATP + DUMP <=> ADP + DUDP  (cytosol)
   Genes: NZ_AAXG02000012_1_61 or NZ_AAXG02000042_1_59

64. Nucleoside-diphosphate kinase (ATP:dUDP), EC 2.7.4.6
   ATP + DUDP <=> ADP + DUTP  (cytosol)
   Genes: NZ_AAXG02000028_1_31

65. DUTP diphosphatase, EC 3.6.1.23
   DUTP + H2O => DUMP + H+ + Diphosphate  (cytosol)
   Genes: NZ_AAXG02000005_1_146

66. Nucleoside triphosphate pyrophosphorylase (ctp), EC 3.6.1.8
   CTP + H2O => CMP + H+ + Diphosphate  (cytosol)
   Genes: NZ_AAXG02000008_1_44 or NZ_AAXG02000019_1_3 or NZ_AAXG02000049_1_25

67. Ribonucleoside triphosphate reductase  CTP, EC 1.17.4.2
   CTP + Reduced thioredoxin => DCTP + H2O + Oxidized thioredoxin  (cytosol)
   Genes: NZ_AAXG02000007_1_100

68. Ribonucleoside-triphosphate reductase (CTP) (flavodoxin)
   CTP + 2 Flavodoxin reduced + 2 H+ => DCTP + 2 Flavodoxin semi oxidized + H2O  (cytosol)
   Genes: NZ_AAXG02000007_1_99

69. Diguanylate cyclase
   2 GTP => 2 Diphosphate + Cyclic diguanosine monophosphate  (cytosol)
   Genes: NZ_AAXG02000005_1_25 or NZ_AAXG02000006_1_40 or NZ_AAXG02000008_1_39 or NZ_AAXG02000015_1_120 or NZ_AAXG02000041_1_33 or NZ_AAXG02000044_1_13

70. GTP amine hydrolysis (spontaneous)
   GTP + H+ + H2O => Ammonium + XTP  (cytosol)
   Genes: none (spontaneous)

71. Nucleoside triphosphate pyrophosphorylase (xtp), EC 3.6.1.66
   H2O + XTP => H+ + Diphosphate + Xanthosine 5'-phosphate  (cytosol)
   Genes: NZ_AAXG02000053_1_15

72. Linear diguanylate phosphodiesterase
   H2O + 5-Phosphoguanylyl(3->5)guanosine => 2 GMP + H+  (cytosol)

73. Nucleoside-diphosphate kinase (ATP:GDP), EC 2.7.4.6
   ATP + GDP <=> ADP + GTP  (cytosol)
   Genes: NZ_AAXG02000028_1_31

74. Nucleoside-diphosphate kinase (ATP:UDP), EC 2.7.4.6
   ATP + UDP <=> ADP + UTP  (cytosol)
   Genes: NZ_AAXG02000028_1_31

75. Nucleoside triphosphate pyrophosphorylase (utp), EC 3.6.1.8
   H2O + UTP => H+ + Diphosphate + UMP  (cytosol)
   Genes: NZ_AAXG02000019_1_3

76. Ribonucleoside triphosphate reductase  UTP, EC 1.17.4.2
   Reduced thioredoxin + UTP => DUTP + H2O + Oxidized thioredoxin  (cytosol)
   Genes: NZ_AAXG02000007_1_100

77. Ribonucleoside-triphosphate reductase (UTP) (flavodoxin)
   2 Flavodoxin reduced + 2 H+ + UTP => DUTP + 2 Flavodoxin semi oxidized + H2O  (cytosol)
   Genes: NZ_AAXG02000007_1_99

78. Nicotinate-nucleotide adenylyltransferase, EC 2.7.7.18
   ATP + H+ + Nicotinate D-ribonucleotide <=> Deamino-NAD+ + Diphosphate  (cytosol)
   Genes: NZ_AAXG02000053_1_13

79. 5'-nucleotidase (CMP), EC 3.1.3.91
   CMP + H2O => Cytidine + Phosphate  (cytosol)
   Genes: NZ_AAXG02000005_1_51 or NZ_AAXG02000010_1_100

80. Cytidine deaminase, EC 3.5.4.5
   Cytidine + H+ + H2O => Ammonium + Uridine  (cytosol)
   Genes: NZ_AAXG02000015_1_43

81. ATP:cytidine 5'-phosphotransferase, EC 2.7.1.48
   ATP + Cytidine => ADP + CMP + H+  (cytosol)
   Genes: NZ_AAXG02000007_1_89

82. Cytidine kinase (GTP), EC 2.7.1.48
   Cytidine + GTP => CMP + GDP + H+  (cytosol)
   Genes: NZ_AAXG02000007_1_89 or NZ_AAXG02000010_1_26

83. 5'-nucleotidase (AMP), EC 3.1.3.5
   AMP + H2O => Adenosine + Phosphate  (cytosol)
   Genes: NZ_AAXG02000005_1_51 or NZ_AAXG02000010_1_100

84. Adenosine kinase, EC 2.7.1.74
   Adenosine + ATP => ADP + AMP + H+  (cytosol)
   Genes: NZ_AAXG02000028_1_31

85. Nucleoside-triphosphatase (GTP), EC 3.6.5.6
   GTP + H2O => GDP + H+ + Phosphate  (cytosol)
   Genes: NZ_AAXG02000012_1_85

86. Nucleoside triphosphate pyrophosphorylase (gtp), EC 3.6.1.8
   GTP + H2O => GMP + H+ + Diphosphate  (cytosol)
   Genes: NZ_AAXG02000019_1_3

87. Nucleoside triphosphate pyrophosphorylase (atp), EC 3.6.1.8
   ATP + H2O => AMP + H+ + Diphosphate  (cytosol)
   Genes: NZ_AAXG02000019_1_3

88. Ribonucleoside-diphosphate reductase (ADP), EC 1.17.4.1
   ADP + Reduced thioredoxin => DADP + H2O + Oxidized thioredoxin  (cytosol)
   Genes: NZ_AAXG02000019_1_40 or NZ_AAXG02000055_1_35

89. Deoxyadenylate kinase, EC 2.7.4.3
   ATP + DAMP <=> ADP + DADP  (cytosol)
   Genes: NZ_AAXG02000028_1_31 or NZ_AAXG02000049_1_68

90. Nucleoside-diphosphate kinase (ATP:dADP), EC 2.7.4.6
   ATP + DADP <=> ADP + DATP  (cytosol)
   Genes: NZ_AAXG02000028_1_31

91. DATP amine hydrolysis (spontaneous)
   DATP + H+ + H2O => DITP + Ammonium  (cytosol)
   Genes: none (spontaneous)

92. Nucleoside triphosphate pyrophosphorylase (ditp), EC 3.6.1.66
   DITP + H2O => DIMP + H+ + Diphosphate  (cytosol)
   Genes: NZ_AAXG02000019_1_3 or NZ_AAXG02000053_1_15

93. 5'-nucleotidase (dIMP)
   DIMP + H2O => Deoxyinosine + Phosphate  (cytosol)
   Genes: NZ_AAXG02000057_1_19

94. Nucleoside triphosphate pyrophosphorylase (datp), EC 3.6.1.19
   DATP + H2O => DAMP + H+ + Diphosphate  (cytosol)
   Genes: NZ_AAXG02000019_1_3

95. 5'-nucleotidase (dAMP), EC 3.1.3.89
   DAMP + H2O => Deoxyadenosine + Phosphate  (cytosol)
   Genes: NZ_AAXG02000010_1_100 or NZ_AAXG02000057_1_19

96. Ribonucleoside-diphosphate reductase (GDP), EC 1.17.4.1
   GDP + Reduced thioredoxin => DGDP + H2O + Oxidized thioredoxin  (cytosol)
   Genes: NZ_AAXG02000019_1_40 or NZ_AAXG02000055_1_35

97. Deoxyguanylate kinase (dGMP:ATP), EC 2.7.4.8
   ATP + DGMP <=> ADP + DGDP  (cytosol)
   Genes: NZ_AAXG02000012_1_76

98. Nucleoside-diphosphate kinase (ATP:dGDP), EC 2.7.4.6
   ATP + DGDP <=> ADP + DGTP  (cytosol)
   Genes: NZ_AAXG02000028_1_31

99. Nucleoside triphosphate pyrophosphorylase (dgtp), EC 3.6.1.19
   DGTP + H2O => DGMP + H+ + Diphosphate  (cytosol)
   Genes: NZ_AAXG02000019_1_3

100. 5'-nucleotidase (dGMP), EC 3.1.3.89
   DGMP + H2O => Deoxyguanosine + Phosphate  (cytosol)
   Genes: NZ_AAXG02000010_1_100 or NZ_AAXG02000057_1_19

101. Nucleoside triphosphate tripolyhydrolase, EC 3.1.5.1
   DGTP + H2O => Deoxyguanosine + Inorganic triphosphate  (cytosol)
   Genes: NZ_AAXG02000014_1_60

102. Ribonucleoside-diphosphate reductase (UDP), EC 1.17.4.1
   Reduced thioredoxin + UDP => DUDP + H2O + Oxidized thioredoxin  (cytosol)
   Genes: NZ_AAXG02000019_1_40 or NZ_AAXG02000055_1_35

103. Ribonucleoside triphosphate reductase  ATP, EC 1.17.4.2
   ATP + Reduced thioredoxin => DATP + H2O + Oxidized thioredoxin  (cytosol)
   Genes: NZ_AAXG02000007_1_100

104. Ribonucleoside-triphosphate reductase (ATP) (flavodoxin)
   ATP + 2 Flavodoxin reduced + 2 H+ => DATP + 2 Flavodoxin semi oxidized + H2O  (cytosol)
   Genes: NZ_AAXG02000007_1_99

105. Ribonucleoside triphosphate reductase  GTP, EC 1.17.4.2
   GTP + Reduced thioredoxin => DGTP + H2O + Oxidized thioredoxin  (cytosol)
   Genes: NZ_AAXG02000007_1_100

106. Ribonucleoside-triphosphate reductase (GTP) (flavodoxin)
   2 Flavodoxin reduced + GTP + 2 H+ => DGTP + 2 Flavodoxin semi oxidized + H2O  (cytosol)
   Genes: NZ_AAXG02000007_1_99

Genes: NZ_AAXG02000010_1_100, NZ_AAXG02000012_1_200, NZ_AAXG02000032_1_124, NZ_AAXG02000028_1_31, NZ_AAXG02000015_1_119, NZ_AAXG02000004_1_31, NZ_AAXG02000015_1_43, NZ_AAXG02000007_1_89, NZ_AAXG02000010_1_26, NZ_AAXG02000012_1_61, NZ_AAXG02000049_1_68, NZ_AAXG02000012_1_76, NZ_AAXG02000005_1_25, NZ_AAXG02000006_1_40, NZ_AAXG02000008_1_39, NZ_AAXG02000015_1_120, NZ_AAXG02000041_1_33, NZ_AAXG02000044_1_13, NZ_AAXG02000006_1_71, NZ_AAXG02000005_1_34, NZ_AAXG02000010_1_149, NZ_AAXG02000019_1_6, NZ_AAXG02000005_1_146, NZ_AAXG02000011_1_47, NZ_AAXG02000029_1_24, NZ_AAXG02000004_1_24, NZ_AAXG02000004_1_28, NZ_AAXG02000013_1_111, NZ_AAXG02000013_1_112, NZ_AAXG02000010_1_58, NZ_AAXG02000010_1_250, NZ_AAXG02000010_1_251, NZ_AAXG02000010_1_252, NZ_AAXG02000053_1_13, NZ_AAXG02000005_1_199, NZ_AAXG02000057_1_19, NZ_AAXG02000005_1_51, NZ_AAXG02000012_1_85, NZ_AAXG02000019_1_3, NZ_AAXG02000053_1_15, NZ_AAXG02000008_1_44, NZ_AAXG02000049_1_25, NZ_AAXG02000014_1_60, NZ_AAXG02000013_1_72, NZ_AAXG02000001_1_43, NZ_AAXG02000019_1_40, NZ_AAXG02000055_1_35, NZ_AAXG02000007_1_100, NZ_AAXG02000007_1_99, NZ_AAXG02000047_1_147, NZ_AAXG02000042_1_59, NZ_AAXG02000041_1_22, NZ_AAXG02000010_1_94, NZ_AAXG02000004_1_32

Subsystem: Nucleotide Salvage Pathway